1382920.3 (emmamglass/PATHGENN): Citrate cycle (TCA cycle)
Organism: Helicobacter pylori oki102
7 reactions and 8 genes.
The model file names no subsystems; reactions are grouped by the subsystem or pathway that their identifiers have in BiGG, VMH, KEGG or MetaCyc, so a group may be only a fragment of its pathway.
Identifiers like hpyb:HPOKI102_01260 are KEGG genes, often of other species, which seem to stand in for this genome's matching genes.

reaction | equation | compartment | EC | gene rule | PMID
rxn30643_c: Complex_II | Q + Succinate ⇌ QH2 + Fumarate | cytosol | 1.3.5.1 | hpyb:HPOKI102_01260 or hhe:HH_1813 or hpyb:HPOKI102_01255 or hpyb:HPOKI102_01250 | -
rxn33856_c: Fumarate Hydratase | L-Malate ⇌ H2O + Fumarate | cytosol | 4.2.1.2 | hpyb:HPOKI102_07010 | -
rxn34204_c: Citrate Synthase | H2O + Acetyl-CoA + Oxaloacetate → CoA + H+ + Citrate | cytosol | 2.3.3.1, 2.3.3.16, 2.3.3.3 | hpyb:HPOKI102_00155 | -
rxn33231_c: Aconitate Hydratase | Citrate ⇌ H2O + cis-Aconitate | cytosol | 4.2.1.3, 4.2.1.4 | hpyb:HPOKI102_03145 | -
rxn34304_c: Aconitate Hydratase, Cytoplasmic, Putative / Citrate Hydro-Lyase/Aconitase, Putative | cis-Aconitate + H2O ⇌ Isocitrate | cytosol | 4.2.1.3 | hpyb:HPOKI102_03145 | -
rxn32171_c: Isocitrate:Nadp+ Oxidoreductase | NADP + Isocitrate ⇌ NADPH + H+ + Oxalosuccinate | cytosol | 1.1.1.42 | hpyb:HPOKI102_00160 | -
rxn25051_c: IDH (ambiguous) | Oxalosuccinate + H+ → CO2 + 2-Oxoglutarate | cytosol | 1.1.1.42, 4.1.1.- | hpyb:HPOKI102_00160 | -